communityA_1414720_3_modelXA_1469948_3_model (LuisSoares/MMinte): Reactions with no subsystem (part 2 of 12)
Organism: Clostridium saudiense
2163 reactions and 1299 genes.

- 2 Oxoglutarate + L Leucine <=> L Glutamate + 4MOP in the cytosol_0. L Leucine 2 oxoglutarate aminotransferase, encoded by fig|1414720.3.peg.643.
- NADP + 2 L Glutamate <=> NADPH + 2 Oxoglutarate + L Glutamine + H in the cytosol_0. L Glutamate NADP oxidoreductase transaminating, encoded by ((fig|1414720.3.peg.773) or (fig|1414720.3.peg.2174) or (fig|1414720.3.peg.1677)) and (fig|1414720.3.peg.2173).
- H2O + Acetyl CoA + 2 Oxoglutarate => CoA + H + Homocitrate in the cytosol_0. acetyl CoA 2 oxoglutarate C acetyltransferase thioester hydrolysing carboxymethyl forming, encoded by fig|1414720.3.peg.2431.
- 2 Oxoglutarate + phosphoserine <=> L Glutamate + 3 Phosphonooxypyruvate in the cytosol_0. 3 Phosphoserine 2 oxoglutarate aminotransferase, encoded by fig|1414720.3.peg.1504.
- L Glutamate <=> D Glutamate in the cytosol_0. glutamate racemase, encoded by (fig|1414720.3.peg.3095) or (fig|1414720.3.peg.1245).
- D Glutamate <=> H2O + 5 Oxo D proline in the cytosol_0. D glutamate hydro lyase cyclizing 5 oxo D proline forming, encoded by fig|1414720.3.peg.3141.
- ATP + D Glutamate + UDP N acetylmuramoyl L alanine => ADP + Phosphate + H + UDP N acetylmuramoyl L alanyl D glutamate in the cytosol_0. UDP N acetylmuramoyl L alanine D glutamate ligaseADP forming, encoded by fig|1414720.3.peg.3408.
- ATP + L Lysine + UDP N acetylmuramoyl L alanyl D glutamate <=> ADP + Phosphate + H + UDP N acetylmuramoyl L alanyl D glutamyl L lysine in the cytosol_0. UDP N acetylmuramoyl L alanyl D glutamate L lysine gamma ligase ADP forming, encoded by fig|1414720.3.peg.2598.
- ATP + meso 2 6 Diaminopimelate + UDP N acetylmuramoyl L alanyl D glutamate => ADP + Phosphate + H + UDP N acetylmuramoyl L alanyl D gamma glutamyl meso 2 6 diaminopimelate in the cytosol_0. UDP N acetylmuramoyl L alanyl D glutamate L meso 2 6 diaminoheptanedioate gamma ligase ADP forming, encoded by fig|1414720.3.peg.1748.
- ATP + Ala + UDP N acetylmuramoyl L alanyl D gamma glutamyl meso 2 6 diaminopimelate => ADP + Phosphate + H + UDP N acetylmuramoyl L alanyl D glutamyl 6 carboxy L lysyl D alanyl D alanine in the cytosol_0. UDP N acetylmuramoyl L alanyl D glutamyl meso 2 6 diaminoheptanedioate D alanyl D alanine ligaseADP forming, encoded by unknown gene.
- Undecaprenylphosphate + UDP N acetylmuramoyl L alanyl D glutamyl 6 carboxy L lysyl D alanyl D alanine <=> UMP + Undecaprenyl diphospho N acetylmuramoyl L alanyl D glutamyl meso 2 6 diaminopimeloyl D alanyl D alanine in the cytosol_0. UDP N acetylmuramoyl L alanyl gamma D glutamyl meso 2 6 diaminopimeloyl D alanyl D alanine undecaprenyl phosphate phospho N acetylmuramoyl pentapeptide transferase, encoded by fig|1414720.3.peg.1230.
- dATP + Uridine <=> H + UMP + dADP in the cytosol_0. dATP uridine 5 phosphotransferase, encoded by fig|1414720.3.peg.1362.
- Undecaprenylphosphate + UDPMurAcoyl L Ala D gamma Glu L Lys D Ala D Ala <=> UMP + MurAcoyl L Ala D gamma Glu L Lys D Ala D Ala diphospho undecaprenol in the cytosol_0. UDPMurAcoyl L Ala D gamma Glu L Lys D Ala D Ala undecaprenyl phosphate phospho N acetylmuramoyl pentapeptide transferase, encoded by fig|1414720.3.peg.1230.
- Uridine + TTP <=> H + UMP + dTDP in the cytosol_0. dTTP uridine 5 phosphotransferase, encoded by fig|1414720.3.peg.1362.
- H2O + UMP => Phosphate + Uridine in the cytosol_0. Uridine 5 monophosphate phosphohydrolase, encoded by fig|1414720.3.peg.125.
- UTP + Uridine <=> UDP + H + UMP in the cytosol_0. UTP uridine 5 phosphotransferase, encoded by fig|1414720.3.peg.1362.
- UDP galactose + Undecaprenylphosphate <=> UMP + alpha D Galactosyl diphosphoundecaprenol in the cytosol_0. UDP galactose undecaprenyl phosphate galactose phosphotransferase, encoded by (fig|1414720.3.peg.2755) or (fig|1414720.3.peg.3332) or (fig|1414720.3.peg.3264).
- 45 UDPglucuronate + 45 UDP N acetyl D galactosamine <=> 45 UDP + 45 UMP + teichuronic acid GlcAGalNac 45 repeating unit in the cytosol_0. teichuronic acid n45 unlinked GalNAc GlcA repeated, encoded by unknown genes and (fig|1414720.3.peg.1216) and unknown genes.
- dGTP + Uridine <=> H + UMP + dGDP in the cytosol_0. dGTP uridine 5 phosphotransferase, encoded by fig|1414720.3.peg.1362.
- GTP + Uridine <=> GDP + H + UMP in the cytosol_0. GTP uridine 5 phosphotransferase, encoded by (fig|1414720.3.peg.1362) or (fig|1414720.3.peg.1885).
- ATP + H + UMP <=> ADP + UDP in the cytosol_0. ATP UMP phosphotransferase, encoded by (fig|1414720.3.peg.2899) or ((fig|1414720.3.peg.1333) or (fig|1414720.3.peg.2249)).
- ATP + Uridine <=> ADP + H + UMP in the cytosol_0. ATP uridine 5 phosphotransferase, encoded by (fig|1414720.3.peg.1362) or (fig|1414720.3.peg.1885).
- Uridine + dCTP <=> H + UMP + dCDP in the cytosol_0. dCTP uridine 5 phosphotransferase, encoded by fig|1414720.3.peg.1362.
- Uridine + dUTP <=> H + UMP + dUDP in the cytosol_0. dUTP uridine 5 phosphotransferase, encoded by fig|1414720.3.peg.1362.
- ITP + Uridine <=> H + IDP + UMP in the cytosol_0. ITP uridine 5 phosphotransferase, encoded by (fig|1414720.3.peg.1362) or (fig|1414720.3.peg.1885).
- ITP + D fructose 6 phosphate <=> H + IDP + D fructose 1 6 bisphosphate in the cytosol_0. ITP D fructose 6 phosphate 1 phosphotransferase, encoded by fig|1414720.3.peg.2705.
- ITP + Cytidine <=> CMP + H + IDP in the cytosol_0. ITP cytidine 5 phosphotransferase, encoded by fig|1414720.3.peg.1958.
- ITP + D Tagatose 6 phosphate <=> H + IDP + D Tagatose 1 6 biphosphate in the cytosol_0. ITP D Tagatose 6 phosphate 1 phosphotransferase, encoded by fig|1414720.3.peg.2705.
- UTP + D Tagatose 6 phosphate <=> UDP + H + D Tagatose 1 6 biphosphate in the cytosol_0. UTP D Tagatose 6 phosphate 1 phosphotransferase, encoded by fig|1414720.3.peg.2705.
- CTP + D Tagatose 6 phosphate <=> H + CDP + D Tagatose 1 6 biphosphate in the cytosol_0. CTP D Tagatose 6 phosphate 1 phosphotransferase, encoded by fig|1414720.3.peg.2705.
- ATP + CMP + H <=> ADP + CDP in the cytosol_0. ATP CMP phosphotransferase, encoded by fig|1414720.3.peg.1958.
- CTP + D fructose 6 phosphate <=> H + CDP + D fructose 1 6 bisphosphate in the cytosol_0. CTP D fructose 6 phosphate 1 phosphotransferase, encoded by fig|1414720.3.peg.2705.
- CDP + trdrd => H2O + dCDP + trdox in the cytosol_0. 2 Deoxycytidine diphosphate oxidized thioredoxin 2 oxidoreductase, encoded by (fig|1414720.3.peg.2876) or (fig|1414720.3.peg.2877).
- ATP + H + dCMP <=> ADP + dCDP in the cytosol_0. ATP dCMP phosphotransferase, encoded by fig|1414720.3.peg.1958.
- dCTP + Cytidine <=> CMP + H + dCDP in the cytosol_0. dCTP cytidine 5 phosphotransferase, encoded by fig|1414720.3.peg.1362.
- H2O + trdox + Peptide L methionine <=> trdrd + Peptide L methionine R S oxide in the cytosol_0. peptide methionine thioredoxin disulfide S oxidoreductase, encoded by fig|1414720.3.peg.2542.
- CTP + trdrd => H2O + dCTP + trdox in the cytosol_0. 2 Deoxyuridine 5 triphosphate oxydized thioredoxin 2 oxidoreductase, encoded by (fig|1414720.3.peg.3275) or (fig|1414720.3.peg.2432) or (fig|1414720.3.peg.3272).
- 2 H2O + dCTP <=> PPi + NH3 + H + dUMP in the cytosol_0. dCTP aminohydrolase dUMP forming, encoded by (fig|1414720.3.peg.656) or (fig|1414720.3.peg.1108).
- ATP + Deoxyuridine <=> ADP + H + dUMP in the cytosol_0. ATP deoxyuridine 5 phosphotransferase, encoded by fig|1414720.3.peg.2208.
- ATP + H + dUMP <=> ADP + dUDP in the cytosol_0. ATP dUMP phosphotransferase, encoded by (fig|1414720.3.peg.1333) or (fig|1414720.3.peg.2249).
- dUTP + Cytidine <=> CMP + H + dUDP in the cytosol_0. dUTP cytidine 5 phosphotransferase, encoded by fig|1414720.3.peg.1362.
- H2O + dUMP => Phosphate + Deoxyuridine in the cytosol_0. 2 Deoxyuridine 5 monophosphate phosphohydrolase, encoded by fig|1414720.3.peg.125.
- Phosphate + Deoxyuridine <=> Uracil + deoxyribose 1 phosphate in the cytosol_0. deoxyuridine orthophosphate 2 deoxy D ribosyltransferase, encoded by ((fig|1414720.3.peg.2423) or (fig|1414720.3.peg.3355)) or (fig|1414720.3.peg.1284).
- Uracil + ribose 5 phosphate => H2O + Pseudouridine 5 phosphate in the cytosol_0. uracil hydro lyase adding D ribose 5 phosphatepseudouridine 5 phosphate forming, encoded by (((fig|1414720.3.peg.2886) or (fig|1414720.3.peg.196)) and (fig|1414720.3.peg.174)) or unknown genes and (fig|1414720.3.peg.2136) and (fig|1414720.3.peg.1241) and (fig|1414720.3.peg.1962) and (fig|1414720.3.peg.1023)).
- Uracil + PRPP => PPi + H + UMP in the cytosol_0. UMP diphosphate phospho alpha D ribosyltransferase, encoded by ((fig|1414720.3.peg.2214) or (fig|1414720.3.peg.1242)) and (fig|1414720.3.peg.1242).
- Phosphate + Uridine <=> Uracil + Ribose 1 phosphate in the cytosol_0. Uridine phosphate alpha D ribosyltransferase, encoded by fig|1414720.3.peg.1284.
- Phosphate + Inosine <=> HYXN + Ribose 1 phosphate in the cytosol_0. inosine phosphate alpha D ribosyltransferase, encoded by (fig|1414720.3.peg.2423) or (fig|1414720.3.peg.3355).
- H2O + NAD + HYXN <=> NADH + H + XAN in the cytosol_0. hypoxanthine NAD oxidoreductase, encoded by ((fig|1414720.3.peg.2544) or (fig|1414720.3.peg.1913)) or ((fig|1414720.3.peg.1917) or (fig|1414720.3.peg.1914)) or ((fig|1414720.3.peg.1919) or (fig|1414720.3.peg.2544) or (fig|1414720.3.peg.1915)).
- H2O + NAD + XAN => NADH + H + Urate in the cytosol_0. xanthine NAD oxidoreductase, encoded by ((fig|1414720.3.peg.1917) or (fig|1414720.3.peg.1914)) and ((fig|1414720.3.peg.2544) or (fig|1414720.3.peg.1913)) and ((fig|1414720.3.peg.1919) or (fig|1414720.3.peg.2544) or (fig|1414720.3.peg.1915)).
- Phosphate + Urate 3 ribonucleoside <=> Urate + Ribose 1 phosphate in the cytosol_0. urate 3 ribonucleoside phosphate D ribosyltransferase, encoded by fig|1414720.3.peg.1284.
- Phosphate + Guanosine <=> Guanine + Ribose 1 phosphate in the cytosol_0. guanosine phosphate alpha D ribosyltransferase, encoded by (fig|1414720.3.peg.2423) or (fig|1414720.3.peg.3355).
- PRPP + Guanine => PPi + H + GMP in the cytosol_0. GMP diphosphate 5 phospho alpha D ribosyltransferase, encoded by (fig|1414720.3.peg.3223) or (fig|1414720.3.peg.69).
- H2O + GMP => Phosphate + Guanosine in the cytosol_0. Guanosine 5 monophosphate phosphohydrolase, encoded by fig|1414720.3.peg.125.
- H2O + H + Guanosine <=> NH3 + Xanthosine in the cytosol_0. Guanosine aminohydrolase, encoded by fig|1414720.3.peg.2633.
- Phosphate + Xanthosine <=> XAN + Ribose 1 phosphate in the cytosol_0. Xanthosine orthophosphate ribosyltransferase, encoded by (fig|1414720.3.peg.2423) or (fig|1414720.3.peg.3355).
- PRPP + XAN => PPi + H + XMP in the cytosol_0. XMP pyrophosphate phosphoribosyltransferase, encoded by ((fig|1414720.3.peg.3223) or (fig|1414720.3.peg.69)) or (fig|1414720.3.peg.2099).
- H2O + XMP => Phosphate + Xanthosine in the cytosol_0. Xanthosine 5 phosphate phosphohydrolase, encoded by fig|1414720.3.peg.125.
- H2O + NAD + IMP <=> NADH + H + XMP in the cytosol_0. IMP NAD oxidoreductase, encoded by fig|1414720.3.peg.2129.
- Phosphate + Adenosine <=> Adenine + Ribose 1 phosphate in the cytosol_0. Adenosine phosphate alpha D ribosyltransferase, encoded by (fig|1414720.3.peg.2423) or (fig|1414720.3.peg.3355).
- PRPP + Adenine => PPi + AMP + H in the cytosol_0. AMP diphosphate phospho D ribosyltransferase, encoded by fig|1414720.3.peg.241.
- Phosphate + Deoxyadenosine <=> Adenine + deoxyribose 1 phosphate in the cytosol_0. Deoxyadenosine orthophosphate ribosyltransferase, encoded by (fig|1414720.3.peg.2423) or (fig|1414720.3.peg.3355).
- deoxyribose 1 phosphate <=> deoxyribose 5 phosphate in the cytosol_0. 2 deoxy D ribose 1 phosphate 1 5 phosphomutase, encoded by fig|1414720.3.peg.1283.
- deoxyribose 5 phosphate <=> Acetaldehyde + Glyceraldehyde3 phosphate in the cytosol_0. 2 deoxy D ribose 5 phosphate acetaldehyde lyase D glyceraldehyde 3 phosphate forming, encoded by fig|1414720.3.peg.1154.
- H2O + NAD + Acetaldehyde => NADH + Acetate + 2 H in the cytosol_0. Acetaldehyde NAD oxidoreductase, encoded by fig|1414720.3.peg.2614.
- NAD + Ethanol <=> NADH + H + Acetaldehyde in the cytosol_0. ethanol NAD oxidoreductase, encoded by ((fig|1414720.3.peg.679) or (fig|1414720.3.peg.2154)) or ((fig|1414720.3.peg.679) or (fig|1414720.3.peg.2154)).
- L Lactate <=> Formate + Acetaldehyde in the cytosol_0. S lactate acetaldehyde lyase formate forming, encoded by fig|1414720.3.peg.1154.
- NAD + Formate => NADH + CO2 in the cytosol_0. Formate NAD oxidoreductase, encoded by fig|1414720.3.peg.1094.
- Acetyl CoA + Formate <=> CoA + Pyruvate in the cytosol_0. Acetyl CoA formate C acetyltransferase, encoded by ((fig|1414720.3.peg.894) or (fig|1414720.3.peg.2647)) or ((fig|1414720.3.peg.1072) or (fig|1414720.3.peg.895)).
- H2O + NADP + Lysopine <=> NADPH + Pyruvate + L Lysine + H in the cytosol_0. N2 D 1 carboxylethyl L lysine NADP oxidoreductase L lysine forming, encoded by fig|1414720.3.peg.1439.
- 2 Dehydro 3 deoxy D galactonate 6 phosphate <=> Pyruvate + Glyceraldehyde3 phosphate in the cytosol_0. 2 dehydro 3 deoxy D galactonate 6 phosphate D glyceraldehyde 3 phosphate lyase pyruvate forming, encoded by fig|1414720.3.peg.974.
- Pyruvate + L Aspartate4 semialdehyde => 2 H2O + H + Dihydrodipicolinate in the cytosol_0. L Aspartate 4 semialdehyde hydro lyase adding pyruvate and cyclizing, encoded by unknown gene.
- NADPH + H + Dihydrodipicolinate => NADP + tetrahydrodipicolinate in the cytosol_0. 2 3 4 5 Tetrahydrodipicolinate NADP oxidoreductase, encoded by unknown gene.
- Indoleglycerol phosphate <=> Glyceraldehyde3 phosphate + indol in the cytosol_0. 1S 2R 1 C indol 3 ylglycerol 3 phosphate D glyceraldehyde 3 phosphate lyase, encoded by ((fig|1414720.3.peg.745) and (fig|1414720.3.peg.744)) or (fig|1414720.3.peg.650).
- ATP + D Glyceraldehyde <=> ADP + H + Glyceraldehyde3 phosphate in the cytosol_0. ATP D glyceraldehyde 3 phosphotransferase, encoded by fig|1414720.3.peg.926.
- NAD + Phosphate + Glyceraldehyde3 phosphate <=> NADH + H + 1 3 Bisphospho D glycerate in the cytosol_0. D glyceraldehyde 3 phosphate NAD oxidoreductase phosphorylating, encoded by fig|1414720.3.peg.1855.
- ATP + 3 Phosphoglycerate <=> ADP + 1 3 Bisphospho D glycerate in the cytosol_0. ATP 3 phospho D glycerate 1 phosphotransferase, encoded by (fig|1414720.3.peg.1854) or (fig|1414720.3.peg.3246).
- H + Glucose 1 phosphate + 1 3 Bisphospho D glycerate <=> 3 Phosphoglycerate + alpha D glucose 1 6 biphosphate in the cytosol_0. 3 phospho D glyceroyl phosphate alpha D glucose 1 phosphate 6 phosphotransferase, encoded by (fig|1414720.3.peg.1567) or (fig|1414720.3.peg.55).
- ATP + Glycerate <=> ADP + H + 3 Phosphoglycerate in the cytosol_0. ATP R glycerate 3 phosphotransferase, encoded by (fig|1414720.3.peg.926) or (fig|1414720.3.peg.2574).
- 2 Phospho D glycerate <=> 3 Phosphoglycerate in the cytosol_0. 2 Phospho D glycerate 2 3 phosphomutase, encoded by fig|1414720.3.peg.1851.
- NAD + 3 Phosphoglycerate <=> NADH + H + 3 Phosphonooxypyruvate in the cytosol_0. 3 Phospho D glycerate NAD 2 oxidoreductase, encoded by (fig|1414720.3.peg.1502) or (fig|1414720.3.peg.1082).
- H2O + 1 3 Bisphospho D glycerate => Phosphate + H + 3 Phosphoglycerate in the cytosol_0. 3 Phospho D glyceroyl phosphate phosphohydrolase, encoded by fig|1414720.3.peg.1078.
- H + 1 3 Bisphospho D glycerate <=> DPG in the cytosol_0. 3 phospho D glycerate 1 2 phosphomutase, encoded by fig|1414720.3.peg.191.
- ATP + DPG <=> ADP + Phosphate + H + cDPG in the cytosol_0. R03298, encoded by fig|1414720.3.peg.2608.
- Glyceraldehyde3 phosphate <=> Glycerone phosphate in the cytosol_0. D glyceraldehyde 3 phosphate aldose ketose isomerase, encoded by fig|1414720.3.peg.1853.
- Glycerone phosphate + Iminoaspartate => 2 H2O + Phosphate + Quinolinate in the cytosol_0. glycerone phosphate iminosuccinate alkyltransferase cyclizing, encoded by fig|1414720.3.peg.269.
- H + PRPP + Quinolinate => CO2 + PPi + Nicotinate ribonucleotide in the cytosol_0. Nicotinate nucleotide pyrophosphate phosphoribosyltransferase carboxylating, encoded by (fig|1414720.3.peg.271) or (fig|1414720.3.peg.2099).
- H2O + Nicotinate ribonucleotide => Phosphate + Nicotinate D ribonucleoside in the cytosol_0. Nicotinate D ribonucleotide phosphohydrolase, encoded by fig|1414720.3.peg.125.
- ATP + Nicotinate ribonucleotide <=> PPi + Deamido NAD in the cytosol_0. ATP nicotinamide nucleotide adenylyltransferase, encoded by (fig|1414720.3.peg.2316) or (fig|1414720.3.peg.3434) or (fig|1414720.3.peg.2316).
- H2O + ATP + L Glutamine + Deamido NAD => NAD + PPi + AMP + L Glutamate + 2 H in the cytosol_0. Deamido NAD L glutamine amido ligase AMP forming, encoded by fig|1414720.3.peg.2704.
- ATP + L Glutamate + Dihydropteroate => ADP + Phosphate + H + Dihydrofolate in the cytosol_0. 7 8 dihydropteroate L glutamate ligase ADP forming, encoded by (fig|1414720.3.peg.3354) and (fig|1414720.3.peg.3354).
- NADP + Dihydrofolate <=> NADPH + H + Folate in the cytosol_0. dihydrofolate NADP oxidoreductase, encoded by fig|1414720.3.peg.1492.
- NADP + Tetrahydrofolate <=> NADPH + H + Dihydrofolate in the cytosol_0. 5 6 7 8 tetrahydrofolate NADP oxidoreductase, encoded by fig|1414720.3.peg.1492.
- ATP + L Glutamate + Tetrahydrofolate => ADP + Phosphate + H + THF L glutamate in the cytosol_0. Tetrahydrofolate L glutamate gamma ligase ADP forming, encoded by (fig|1414720.3.peg.3354) and (fig|1414720.3.peg.3354).
- 2 Oxoglutarate + 4 Phosphonooxy threonine <=> L Glutamate + 2 Oxo 3 hydroxy 4 phosphobutanoate in the cytosol_0. O Phospho 4 hydroxy L threonine 2 oxoglutarate aminotransferase, encoded by fig|1414720.3.peg.1504.
- 2 Oxoglutarate + L Phenylalanine <=> L Glutamate + Phenylpyruvate in the cytosol_0. L Phenylalanine 2 oxoglutarate aminotransferase, encoded by (fig|1414720.3.peg.166) or ((fig|1414720.3.peg.2638) and unknown gene).
- ATP + NH3 + Deamido NAD => NAD + PPi + AMP + 2 H in the cytosol_0. deamido NAD ammonia ligase AMP forming, encoded by fig|1414720.3.peg.2704.
- NADP + Glycerol 3 phosphate <=> NADPH + H + Glycerone phosphate in the cytosol_0. sn Glycerol 3 phosphate NADP 2 oxidoreductase, encoded by (fig|1414720.3.peg.1340) or (fig|1414720.3.peg.1340).
- Glycerol 3 phosphate + Q <=> Glycerone phosphate + QH2 in the cytosol_0. sn glycerol 3 phosphate ubiquinone oxidoreductase, encoded by (fig|1414720.3.peg.3348) or (fig|1414720.3.peg.2843).
- Sedoheptulose 1 7 bisphosphate <=> Glycerone phosphate + D Erythrose4 phosphate in the cytosol_0. Sedoheptulose 1 7 bisphosphate D glyceraldehyde 3 phosphate lyase, encoded by fig|1414720.3.peg.1881.
- D fructose 1 6 bisphosphate <=> Glycerone phosphate + Glyceraldehyde3 phosphate in the cytosol_0. D fructose 1 6 bisphosphate D glyceraldehyde 3 phosphate lyase glycerone phosphate forming, encoded by fig|1414720.3.peg.1881.
- Glycerone phosphate => Phosphate + 2 Oxopropanal in the cytosol_0. glycerone phosphate phosphate lyase methylglyoxal forming, encoded by fig|1414720.3.peg.1290.
- R S Lactoylglutathione <=> GSH + 2 Oxopropanal in the cytosol_0. S Lactoylglutathione methylglyoxal lyase isomerizing, encoded by fig|1414720.3.peg.228.
- D fructose 1 phosphate <=> Glycerone phosphate + D Glyceraldehyde in the cytosol_0. D Fructose 1 phosphate D glyceraldehyde 3 phosphate lyase, encoded by fig|1414720.3.peg.1881.
- NAD + Glycerol 3 phosphate <=> NADH + H + Glycerone phosphate in the cytosol_0. sn Glycerol 3 phosphate NAD 2 oxidoreductase, encoded by (fig|1414720.3.peg.1340) or (fig|1414720.3.peg.1340).
- Glycerone phosphate + Acyl CoA <=> CoA + Acylglycerone phosphate in the cytosol_0. Acyl CoA glycerone phosphate O acyltransferase, encoded by fig|1414720.3.peg.3276.
- FAD + H + Glycerol 3 phosphate <=> Glycerone phosphate + FADH2 in the cytosol_0. sn Glycerol 3 phosphate acceptor 2 oxidoreductase, encoded by (fig|1414720.3.peg.3348) or (fig|1414720.3.peg.2843).
- Glycerol 3 phosphate + Chinone <=> Glycerone phosphate + Quinol in the cytosol_0. sn glycerol 3 phosphate quinone oxidoreductase, encoded by (fig|1414720.3.peg.3348) or (fig|1414720.3.peg.2843).
- H2O + Glycerone phosphate => Phosphate + Glycerone in the cytosol_0. Glycerone phosphate phosphohydrolase, encoded by fig|1414720.3.peg.2792.
- NAD + Glycerol <=> NADH + H + Glycerone in the cytosol_0. glycerol NAD 2 oxidoreductase, encoded by ((fig|1414720.3.peg.2086) or (fig|1414720.3.peg.1406)) or ((fig|1414720.3.peg.2086) or (fig|1414720.3.peg.1406)).
- L Rhamnulose 1 phosphate <=> Glycerone phosphate + L Lactaldehyde in the cytosol_0. L Rhamnulose 1 phosphate lactaldehyde lyase, encoded by fig|1414720.3.peg.2153.
- H2O + Arbutin 6P <=> D glucose 6 phosphate + Quinol in the cytosol_0. Arbutin 6 phosphate glucohydrolase, encoded by (fig|1414720.3.peg.811) or (fig|1414720.3.peg.1545) or (fig|1414720.3.peg.467) or (fig|1414720.3.peg.1594) or (fig|1414720.3.peg.474) or (fig|1414720.3.peg.789) or (fig|1414720.3.peg.2291).
- H2O + Trehalose 6 phosphate <=> D Glucose + D glucose 6 phosphate in the cytosol_0. alpha alpha Trehalose 6 phosphate phosphoglucohydrolase, encoded by fig|1414720.3.peg.1790.
- H2O + LACT <=> D Glucose + Galactose in the cytosol_0. Lactose galactohydrolase, encoded by ((fig|1414720.3.peg.2769) or (fig|1414720.3.peg.1792) or (fig|1414720.3.peg.704) or (fig|1414720.3.peg.1718)) or ((fig|1414720.3.peg.2769) or (fig|1414720.3.peg.1792) or (fig|1414720.3.peg.704) or (fig|1414720.3.peg.1718)).
- Maltose + Maltotetraose <=> D Glucose + Maltopentaose in the cytosol_0. Amylomaltase maltotetraose, encoded by fig|1414720.3.peg.1085.
- H2O + D Glucoside <=> D Glucose + ROH in the cytosol_0. D Glucoside glucohydrolase, encoded by fig|1414720.3.peg.1834.
- 2 Sucrose <=> D Glucose + 1F beta D Fructosylsucrose in the cytosol_0. sucrose sucrose 1 beta D fructosyltransferase, encoded by fig|1414720.3.peg.1027.
- Maltose + Maltopentaose <=> D Glucose + Maltohexaose in the cytosol_0. Amylomaltase maltopentaose, encoded by fig|1414720.3.peg.1085.
- H2O + beta D Glucosyl 2 coumarinate <=> D Glucose + 2 Coumarinate in the cytosol_0. beta D Glucosyl 2 coumarinate glucohydrolase, encoded by fig|1414720.3.peg.1834.
- Maltose + Amylotriose <=> D Glucose + Maltotetraose in the cytosol_0. Amylomaltase maltotriose, encoded by fig|1414720.3.peg.1085.
- D Glucose <=> D Fructose in the cytosol_0. D glucose aldose ketose isomerase, encoded by (fig|1414720.3.peg.2133) or (fig|1414720.3.peg.471).
- ATP + D Fructose <=> ADP + H + D fructose 6 phosphate in the cytosol_0. ATP D fructose 6 phosphotransferase, encoded by (fig|1414720.3.peg.3205) or (fig|1414720.3.peg.830) or (fig|1414720.3.peg.1611).
- ATP + D fructose 6 phosphate <=> ADP + H + D fructose 1 6 bisphosphate in the cytosol_0. ATP D fructose 6 phosphate 1 phosphotransferase, encoded by ((fig|1414720.3.peg.1567) or (fig|1414720.3.peg.55)) or (fig|1414720.3.peg.2705).
- ATP + D fructose 1 phosphate <=> ADP + H + D fructose 1 6 bisphosphate in the cytosol_0. ATP D fructose 1 phosphate 6 phosphotransferase, encoded by (unknown gene and (fig|1414720.3.peg.1636)) or (fig|1414720.3.peg.449).
- UTP + D fructose 6 phosphate <=> UDP + H + D fructose 1 6 bisphosphate in the cytosol_0. UTP D fructose 6 phosphate 1 phosphotransferase, encoded by fig|1414720.3.peg.2705.
- H2O + D fructose 1 6 bisphosphate => Phosphate + D fructose 6 phosphate in the cytosol_0. D Fructose 1 6 bisphosphate 1 phosphohydrolase, encoded by (fig|1414720.3.peg.583) or (fig|1414720.3.peg.1378).
- beta D Glucose 6 phosphate <=> D fructose 6 phosphate in the cytosol_0. beta D Glucose 6 phosphate ketol isomerase, encoded by (fig|1414720.3.peg.2133) or (fig|1414720.3.peg.471).
- ADP + D fructose 6 phosphate <=> AMP + 2 H + D fructose 1 6 bisphosphate in the cytosol_0. ADP D fructose 6 phosphate 1 phosphotransferase, encoded by fig|1414720.3.peg.3114.
- NAD + D mannitol 1 phosphate <=> NADH + H + D fructose 6 phosphate in the cytosol_0. D Mannitol 1 phosphate NAD 5 oxidoreductase, encoded by (fig|1414720.3.peg.469) or (fig|1414720.3.peg.469).
- Glyceraldehyde3 phosphate + Sedoheptulose7 phosphate <=> D fructose 6 phosphate + D Erythrose4 phosphate in the cytosol_0. sedoheptulose 7 phosphate D glyceraldehyde 3 phosphate glyceronetransferase, encoded by (fig|1414720.3.peg.717) or (fig|1414720.3.peg.2160).
- D mannose 6 phosphate <=> D fructose 6 phosphate in the cytosol_0. D mannose 6 phosphate aldose ketose isomerase, encoded by (fig|1414720.3.peg.813) or (fig|1414720.3.peg.2873).
- D fructose 6 phosphate + Glyceraldehyde3 phosphate <=> D Xylulose5 phosphate + D Erythrose4 phosphate in the cytosol_0. D Fructose 6 phosphate D glyceraldehyde 3 phosphate glycolaldehyde transferase, encoded by ((fig|1414720.3.peg.718) or (fig|1414720.3.peg.2158)) or (fig|1414720.3.peg.3069) or (fig|1414720.3.peg.3068).
- ATP + D Lyxulose <=> ADP + H + D Xylulose5 phosphate in the cytosol_0. ATP D xylulose 5 phosphotransferase, encoded by fig|1414720.3.peg.715.
- L ribulose 5 phosphate <=> D Xylulose5 phosphate in the cytosol_0. L ribulose 5 phosphate 4 epimerase, encoded by fig|1414720.3.peg.2157.
- D Ribulose5 phosphate <=> D Xylulose5 phosphate in the cytosol_0. D Ribulose 5 phosphate 3 epimerase, encoded by (fig|1414720.3.peg.1321) or (fig|1414720.3.peg.3328).
- Glyceraldehyde3 phosphate + Sedoheptulose7 phosphate <=> ribose 5 phosphate + D Xylulose5 phosphate in the cytosol_0. Sedoheptulose 7 phosphate D glyceraldehyde 3 phosphate glycolaldehyde transferase, encoded by ((fig|1414720.3.peg.718) or (fig|1414720.3.peg.2158)) or (fig|1414720.3.peg.3069) or (fig|1414720.3.peg.3068).
- ATP + H + ribose 5 phosphate <=> ADP + Ribose 1 5 bisphosphate in the cytosol_0. ATP D ribose 5 phosphate 1 phosphotransferase, encoded by fig|1414720.3.peg.2208.
- ribose 5 phosphate <=> D Ribulose5 phosphate in the cytosol_0. D ribose 5 phosphate aldose ketose isomerase, encoded by (fig|1414720.3.peg.3159) or (fig|1414720.3.peg.2213).
- L Glutamine + Glyceraldehyde3 phosphate + D Ribulose5 phosphate => 3 H2O + Phosphate + Pyridoxal phosphate + L Glutamate + H in the cytosol_0. Pyridoxal 5 phosphate synthase, encoded by unknown gene.
- ATP + Pyridoxal <=> ADP + Pyridoxal phosphate + H in the cytosol_0. ATP pyridoxal 5 phosphotransferase, encoded by (fig|1414720.3.peg.2574) or ((fig|1414720.3.peg.315) or (fig|1414720.3.peg.2394)).
- ATP + D Ribose <=> ADP + H + ribose 5 phosphate in the cytosol_0. ATP D ribose 5 phosphotransferase, encoded by fig|1414720.3.peg.3114.
- ATP + ribose 5 phosphate <=> AMP + H + PRPP in the cytosol_0. ATP D ribose 5 phosphate diphosphotransferase, encoded by (fig|1414720.3.peg.1672) or (fig|1414720.3.peg.2418).
- PRPP + Orotate => PPi + H + Orotidylic acid in the cytosol_0. Orotidine 5 phosphate diphosphate phospho alpha D ribosyl transferase, encoded by (fig|1414720.3.peg.1964) or (fig|1414720.3.peg.2695).
- H + Orotidylic acid => CO2 + UMP in the cytosol_0. orotidine 5 phosphate carboxy lyase UMP forming, encoded by fig|1414720.3.peg.60.
- H2O + L Glutamine + PRPP => PPi + L Glutamate + H + 5 Phosphoribosylamine in the cytosol_0. 5 phosphoribosylamine diphosphate phospho alpha D ribosyltransferase glutamate amidating, encoded by (fig|1414720.3.peg.2695) or (fig|1414720.3.peg.741).
- ATP + Glycine + 5 Phosphoribosylamine => ADP + Phosphate + H + GAR in the cytosol_0. 5 Phospho D ribosylamine glycine ligase ADP forming, encoded by fig|1414720.3.peg.2691.
- Anthranilate + PRPP => PPi + H + N 5 phosphoribosyl anthranilate in the cytosol_0. N 5 Phospho D ribosylanthranilate pyrophosphate phosphoribosyl transferase, encoded by fig|1414720.3.peg.741.
- N 5 phosphoribosyl anthranilate <=> 1 2 carboxyphenylamino 1 deoxyribulose 5 phosphate in the cytosol_0. N 5 Phospho beta D ribosylanthranilate ketol isomerase, encoded by fig|1414720.3.peg.743.
- H + 1 2 carboxyphenylamino 1 deoxyribulose 5 phosphate => H2O + CO2 + Indoleglycerol phosphate in the cytosol_0. 1 2 Carboxyphenylamino 1 deoxy D ribulose 5 phosphate carboxy lyasecyclizing, encoded by fig|1414720.3.peg.742.
- L Serine + Indoleglycerol phosphate => H2O + L Tryptophan + Glyceraldehyde3 phosphate in the cytosol_0. L serine hydro lyase adding 1 C indol 3 ylglycerol 3 phosphate L tryptophan and glyceraldehyde 3 phosphate forming, encoded by ((fig|1414720.3.peg.745) and (fig|1414720.3.peg.744)) or (fig|1414720.3.peg.650).
- PRPP + 5 FU <=> PPi + 5 Fluorouridine monophosphate in the cytosol_0. 5 fluorouridine monophosphate diphosphate phospho alpha D ribosyl transferase, encoded by fig|1414720.3.peg.2695.
- Ribose 1 phosphate <=> ribose 5 phosphate in the cytosol_0. D Ribose 1 5 phosphomutase, encoded by fig|1414720.3.peg.1283.
- H2O + NAD + D Erythrose4 phosphate => NADH + 2 H + 4 Phosphoerythronate in the cytosol_0. D erythrose 4 phosphate NAD oxidoreductase, encoded by fig|1414720.3.peg.1855.
- H2O + Phosphoenolpyruvate + D Erythrose4 phosphate => Phosphate + DAHP in the cytosol_0. Phosphoenolpyruvate D erythrose 4 phosphate C 1 carboxyvinyltransferase phosphate hydrolysing 2 carboxy 2 oxoethyl forming, encoded by ((fig|1414720.3.peg.3145) or (fig|1414720.3.peg.3138)) and unknown genes.
- DAHP => Phosphate + 5 Dehydroquinate in the cytosol_0. 2 Dehydro 3 deoxy D arabino heptonate 7 phosphate phosphate lyase cyclyzing, encoded by fig|1414720.3.peg.3144.
- 5 Dehydroquinate => H2O + 3 Dehydroshikimate in the cytosol_0. 3 Dehydroquinate hydro lyase, encoded by fig|1414720.3.peg.3007.
- NADP + Shikimate <=> NADPH + H + 3 Dehydroshikimate in the cytosol_0. Shikimate NADP 3 oxidoreductase, encoded by (fig|1414720.3.peg.3140) or (fig|1414720.3.peg.3006).
- D glucose 6 phosphate <=> D fructose 6 phosphate in the cytosol_0. D glucose 6 phosphate aldose ketose isomerase, encoded by (fig|1414720.3.peg.2133) or (fig|1414720.3.peg.471).
- H2O + D Fructose 2 6 bisphosphate <=> Phosphate + 2 H + D fructose 6 phosphate in the cytosol_0. beta D fructose 2 6 bisphosphate 2 phosphohydrolase, encoded by fig|1414720.3.peg.125.
- H2O + 6 Phosphosucrose <=> D glucose 6 phosphate + D Fructose in the cytosol_0. Sucrose 6 phosphate fructohydrolase, encoded by (fig|1414720.3.peg.3215) or (fig|1414720.3.peg.899) or (fig|1414720.3.peg.831).
- D glucose 6 phosphate <=> beta D Glucose 6 phosphate in the cytosol_0. alpha D Glucose 6 phosphate ketol isomerase, encoded by (fig|1414720.3.peg.2133) or (fig|1414720.3.peg.471).
- Glucose 1 phosphate <=> D glucose 6 phosphate in the cytosol_0. alpha D Glucose 1 phosphate 1 6 phosphomutase, encoded by fig|1414720.3.peg.191.
- Phosphate + Sucrose <=> D Fructose + Glucose 1 phosphate in the cytosol_0. sucrose phosphate alpha D glucosyltransferase, encoded by fig|1414720.3.peg.1612.
- ATP + Glucose 1 phosphate <=> PPi + ADPglucose in the cytosol_0. ATP alpha D glucose 1 phosphate adenylyltransferase, encoded by (fig|1414720.3.peg.3284) and (fig|1414720.3.peg.3283).
- ADPglucose + glycogenn 1 <=> ADP + Glycogen in the cytosol_0. glycogen synthase ADPGlc, encoded by (fig|1414720.3.peg.3287) or (fig|1414720.3.peg.214).
- Phosphate + Glycogen <=> Glucose 1 phosphate + glycogenn 1 in the cytosol_0. 1 4 alpha glucan branching enzyme, encoded by (fig|1414720.3.peg.1749) or (fig|1414720.3.peg.3286).
- Glucose 1 phosphate + TTP <=> PPi + dTDPglucose in the cytosol_0. dTTP alpha D glucose 1 phosphate thymidylyltransferase, encoded by fig|1414720.3.peg.3329.
- dTDPglucose => H2O + dTDP 4 oxo 6 deoxy D glucose in the cytosol_0. dTDPglucose 4 6 hydro lyase, encoded by fig|1414720.3.peg.3326.
- dTDP 4 oxo 6 deoxy D glucose <=> dTDP 4 oxo L rhamnose in the cytosol_0. dTDP 4 dehydro 6 deoxy D glucose 3 5 epimerase, encoded by fig|1414720.3.peg.3328.
- NADP + dTDP rhamnose <=> NADPH + H + dTDP 4 oxo L rhamnose in the cytosol_0. dTDP 6 deoxy L mannose NADP 4 oxidoreductase, encoded by (fig|1414720.3.peg.3327) or (fig|1414720.3.peg.3327).
- UTP + Glucose 1 phosphate <=> PPi + UDP glucose in the cytosol_0. UTP alpha D glucose 1 phosphate uridylyltransferase, encoded by (fig|1414720.3.peg.2680) or (fig|1414720.3.peg.634) or (fig|1414720.3.peg.2778).
- UDP glucose + Monoglucosyl 1 2 dianteisopentadecanoylglycerol <=> UDP + Diglucosyl 1 2 dianteisopentadecanoylglycerol in the cytosol_0. anteisopentadecanoyl UDP glucosyltransferase diglucosyl, encoded by fig|1414720.3.peg.819.
- H2O + 2 NAD + UDP glucose <=> 2 NADH + 3 H + UDPglucuronate in the cytosol_0. UDP glucose NAD 6 oxidoreductase, encoded by fig|1414720.3.peg.3331.
- UDP glucose + 1 2 Dianteisopentadecanoyl sn glycerol <=> UDP + Monoglucosyl 1 2 dianteisopentadecanoylglycerol in the cytosol_0. anteisopentadecanoyl UDP glucosyltransferase monoglucosyl, encoded by fig|1414720.3.peg.819.
- UDP glucose + 1 2 Dianteisoheptadecanoyl sn glycerol <=> UDP + Monoglucosyl 1 2 dianteisoheptadecanoylglycerol in the cytosol_0. anteisoheptadecanoyl UDP glucosyltransferase monoglucosyl, encoded by fig|1414720.3.peg.819.
- UDP glucose + Monoglucosyl 1 2 dianteisoheptadecanoylglycerol <=> UDP + Diglucosyl 1 2 dianteisoheptadecanoylglycerol in the cytosol_0. anteisoheptadecanoyl UDP glucosyltransferase diglucosyl, encoded by fig|1414720.3.peg.819.
- 24 CDPglycerol + Diglucosyl 1 2 dianteisoheptadecanoylglycerol => 24 CMP + 24 H + Anteisoheptadecanoyllipoteichoic acid n24 linked unsubstituted in the cytosol_0. anteisoheptadecanoyl lipoteichoic acid synthesis n24 linked unsubstituted, encoded by unknown gene.
- 24 ATP + 24 D Alanine + Anteisoheptadecanoyllipoteichoic acid n24 linked unsubstituted => 24 PPi + 24 AMP + 48 H + Anteisoheptadecanoyllipoteichoic acid n24 linked D alanine substituted in the cytosol_0. anteisoheptadecanoyl lipoteichoic acid synthesis n24 unlinked D alanine substituted, encoded by unknown gene.
- 24 UDP glucose + Anteisoheptadecanoyllipoteichoic acid n24 linked unsubstituted => 24 UDP + Anteisoheptadecanoyllipoteichoic acid n24 linked glucose substituted in the cytosol_0. anteisoheptadecanoyl lipoteichoic acid synthesis n24 linked glucose substituted, encoded by unknown gene.
- 24 UDP N acetylglucosamine + Anteisoheptadecanoyllipoteichoic acid n24 linked unsubstituted => 24 UDP + Anteisoheptadecanoyllipoteichoic acid n24 linked N acetyl D glucosamine in the cytosol_0. anteisoheptadecanoyl lipoteichoic acid synthesis n24 linked N acetylglucosamine substituted, encoded by unknown gene.
- UDP glucose + Monoglucosyl 1 2 diisopentadecanoylglycerol <=> UDP + Diglucosyl 1 2 diisopentadecanoylglycerol in the cytosol_0. isopentadecanoyl UDP glucosyltransferase diglucosyl, encoded by fig|1414720.3.peg.819.
- UDP glucose + 1 2 Diisotetradecanoyl sn glycerol <=> UDP + Monoglucosyl 1 2 diisotetradecanoylglycerol in the cytosol_0. isotetradecanoyl UDP glucosyltransferase monoglucosyl, encoded by fig|1414720.3.peg.819.
- UDP glucose + Monoglucosyl 1 2 diisotetradecanoylglycerol <=> UDP + Diglucosyl 1 2 diisotetradecanoylglycerol in the cytosol_0. isotetradecanoyl UDP glucosyltransferase diglucosyl, encoded by fig|1414720.3.peg.819.
- UDP glucose + 1 2 Diacyl 3 O alpha D glucopyranosyl sn glycerol <=> UDP + Glcalpha1 2Glcalpha1 3acyl2Gro in the cytosol_0. UDP glucose 1 2 diacyl 3 O alpha D glucopyranosyl sn glycerol 1 2 glucosyltransferase, encoded by fig|1414720.3.peg.3311.
- UDP glucose <=> UDP galactose in the cytosol_0. UDP glucose 4 epimerase, encoded by fig|1414720.3.peg.3257.
- UTP + D Galactose 1 phosphate <=> PPi + UDP galactose in the cytosol_0. UTP alpha D galactose 1 phosphate uridylyltransferase, encoded by fig|1414720.3.peg.450.
- UDP glucose + Monoglucosyl 1 2 diisohexadecanoylglycerol <=> UDP + Diglucosyl 1 2 diisohexadecanoylglycerol in the cytosol_0. isohexadecanoyl UDP glucosyltransferase diglucosyl, encoded by fig|1414720.3.peg.819.
- UDP glucose + Monoglucosyl 1 2 dipalmitoylglycerol <=> UDP + Diglucosyl 1 2 dipalmitoylglycerol in the cytosol_0. palmitoyl UDP glucosyltransferase diglucosyl, encoded by fig|1414720.3.peg.819.
- UDP glucose + 1 2 Diacyl sn glycerol dioctadecanoyl <=> UDP + Monoglucosyl 1 2 distearoylglycerol in the cytosol_0. stearoyl UDP glucosyltransferase monoglucosyl, encoded by fig|1414720.3.peg.819.
- UDP glucose + Monoglucosyl 1 2 distearoylglycerol <=> UDP + Diglucosyl 1 2 distearoylglycerol in the cytosol_0. stearoyl UDP glucosyltransferase diglucosyl, encoded by fig|1414720.3.peg.819.
- 24 CDPglycerol + Diglucosyl 1 2 distearoylglycerol => 24 CMP + 24 H + Stearoyllipoteichoic acid n24 linked unsubstituted in the cytosol_0. stearoyl lipoteichoic acid synthesis n24 linked unsubstituted, encoded by unknown gene.
- 24 UDP glucose + Stearoyllipoteichoic acid n24 linked unsubstituted => 24 UDP + Stearoyllipoteichoic acid n24 linked glucose substituted in the cytosol_0. stearoyl lipoteichoic acid synthesis n24 linked glucose substituted, encoded by unknown gene.
- 24 ATP + 24 D Alanine + Stearoyllipoteichoic acid n24 linked unsubstituted => 24 PPi + 24 AMP + 48 H + Stearoyllipoteichoic acid n24 linked D alanine substituted in the cytosol_0. stearoyl lipoteichoic acid synthesis n24 unlinked D alanine substituted, encoded by unknown gene.